Organism: Bos taurus
Category: Metabolite Pathway / Metabolic
Propagated by homology from SMP0018146

Description
A triglyceride (TG, triacylglycerol, TAG, or triacylglyceride) is an ester derived from glycerol and three fatty acids. Triglycerides are the main constituents of body fat in humans and other animals, as well as vegetable fat. They are also present in the blood to enable the bidirectional transference of adipose fat and blood glucose from the liver, and are a major component of human skin oils. (Wikipedia) De novo biosynthesis of triglycerides is also known as the phosphatidic acid pathway, and it is mainly associated with the liver and adipose tissue. All membrane-localized enzymes are coloured dark green in the image. First, dihydroxyacetone phosphate (or glycerone phosphate) from glycolysis is used by the cytosolic enzyme glycerol-3-phosphate dehydrogenase [NAD(+)] to synthesize sn-glycerol 3-phosphate. Second, the mitochondrial outer membrane enzyme glycerol-3-phosphate acyltransferase esterifies an acyl-group to the sn-1 position of sn-glycerol 3-phosphate to form 1-acyl-sn-glycerol 3-phosphate (lysophosphatidic acid or LPA). The next three steps are localized to the endoplasmic reticulum membrane. The enzyme 1-acyl-sn-glycerol-3-phosphate acyltransferase converts LPA into phosphatidic acid (1,2-diacyl-sn-glycerol 3-phosphate) by esterifying an acyl-group to the sn-2 position of the glycerol backbone. Next, magnesium-dependent phosphatidate phosphatase catalyzes the conversion of phosphatidic acid into diacylglycerol. Last, the enzyme diacylglycerol O-acyltransferase synthesizes triacylglycerol from diacylglycerol and a fatty acyl-CoA.

Proteins
Glycerol-3-phosphate dehydrogenase [NAD(+)], cytoplasmic (GPD1, Q5EA88)

Metabolites
Coenzyme A; DG(16:0/20:4(8Z,11Z,14Z,17Z)/0:0); Dihydroxyacetone phosphate; Eicosatetraenoyl-CoA; Glycerol 3-phosphate; Hydrogen Ion; LysoPA(16:0/0:0); NAD; NADH; PA(16:0/20:4(8Z,11Z,14Z,17Z)); Phosphate; Stearoyl-CoA; TG(16:0/20:4(8Z,11Z,14Z,17Z)/18:0); Water

Reactions among these elements
1. Dihydroxyacetone phosphate + NADH => Glycerol 3-phosphate + NAD; enzyme: Glycerol-3-phosphate dehydrogenase [NAD(+)], cytoplasmic (GPD1)
2. LysoPA(16:0/0:0) + Eicosatetraenoyl-CoA => Coenzyme A + PA(16:0/20:4(8Z,11Z,14Z,17Z)); enzyme: 1-Acyl-sn-glycerol-3-phosphate acyltransferase (AGPAT1)
3. PA(16:0/20:4(8Z,11Z,14Z,17Z)) + Water => DG(16:0/20:4(8Z,11Z,14Z,17Z)/0:0) + Phosphate; enzyme: Phosphatidate phosphatase
4. DG(16:0/20:4(8Z,11Z,14Z,17Z)/0:0) + Stearoyl-CoA => TG(16:0/20:4(8Z,11Z,14Z,17Z)/18:0) + Coenzyme A; enzyme: Diacylglycerol O-acyltransferase

References
PMID 16305752, PMID 16276094, PMID 11860120, PMID 19393038, PMID 11827942, PMID 12077321

Pathway: De Novo Triacylglycerol Biosynthesis TG(16:0/20:4(8Z,11Z,14Z,17Z)/18:0) (SMP0152090, PW153759)